Propanoate metabolism - Devosia sp. SD17-2
KEGG pathway devs00640
Organism: Devosia sp. SD17-2 (Prokaryotes > Bacteria > Alphaproteobacteria > Devosia)
Genes are placed on KEGG's reference pathway by orthology. The organism may not use every step.
Only part of this genome's gene assignments is listed here.
Class: Metabolism > Carbohydrate metabolism

Reactions
  Propanoyl-CoA <=> Propionyladenylate. Propionyladenylate + CoA <=> AMP + Propanoyl-CoA (R00926, EC 6.2.1.1). Catalysed by acetyl-CoA synthetase: acs (NYQ88_08370).
  Propionyladenylate <=> Propanoate. ATP + Propanoate <=> Diphosphate + Propionyladenylate (R01354, EC 6.2.1.1). Catalysed by acetyl-CoA synthetase: acs.
  Succinate <=> Succinyl-CoA. ATP + Succinate + CoA <=> ADP + Orthophosphate + Succinyl-CoA (R00405, EC 6.2.1.5). Catalysed by succinyl-CoA synthetase alpha subunit: sucD (NYQ88_05710); succinyl-CoA synthetase beta subunit: sucC (NYQ88_05705).
